A KEGG organism pathway
Organism: Aliarcobacter faecis (Prokaryotes > Bacteria > Campylobacterota > Aliarcobacter) (part 5 of 6)
The steps and any description are KEGG's general ones. This genome's genes are matched to them by orthology.

[Further reactions]
- Glycine <=> Ammonia. Glycine + Tetrahydrofolate + NAD+ <=> 5,10-Methylenetetrahydrofolate + Ammonia + CO2 + NADH + H+ (R01221, EC 1.4.1.27). Catalysed by dihydrolipoyl dehydrogenase: lpdA.
- Uridine <=> alpha-D-Ribose 1-phosphate. Uridine + Orthophosphate <=> Uracil + alpha-D-Ribose 1-phosphate (R01876, EC 2.4.2.2). Catalysed by purine/pyrimidine-nucleoside phosphorylase: AFAEC_0946, AFAEC_1520.
- D-Ribulose 1-phosphate <=> Glycerone phosphate. D-Ribulose 1-phosphate <=> Glycerone phosphate + Glycolaldehyde (R12696, EC 4.1.2.17). Catalysed by L-fuculose-phosphate aldolase: AFAEC_1256.
- Demethylmenaquinol <=> Menaquinol. Demethylmenaquinol + S-Adenosyl-L-methionine <=> Menaquinol + S-Adenosyl-L-homocysteine (R09736, EC 2.1.1.163). Catalysed by demethylmenaquinone methyltransferase / 2-methoxy-6-polyprenyl-1,4-benzoquinol methylase: ubiE (AFAEC_0505).
- 4-Hydroxybenzoate + all-trans-Polyprenyl diphosphate <=> 4-Hydroxy-3-polyprenylbenzoate. all-trans-Polyprenyl diphosphate + 4-Hydroxybenzoate <=> 4-Hydroxy-3-polyprenylbenzoate + Diphosphate (R05000, EC 2.5.1.39). Catalysed by 4-hydroxybenzoate polyprenyltransferase: ubiA (AFAEC_2162).
- 4-Hydroxy-3-polyprenylbenzoate <=> 2-Polyprenylphenol. 2-Polyprenylphenol + CO2 <=> 4-Hydroxy-3-polyprenylbenzoate (R04985, EC 4.1.1.98). Catalysed by 4-hydroxy-3-polyprenylbenzoate decarboxylase: menA (AFAEC_1912); flavin prenyltransferase: ubiX.
- 2-Methoxy-6-all-trans-polyprenyl-1,4-benzoquinol <=> 5-Methoxy-2-methyl-3-(all-trans-polyprenyl)benzene-1,4-diol. S-Adenosyl-L-methionine + 2-Methoxy-6-all-trans-polyprenyl-1,4-benzoquinol <=> S-Adenosyl-L-homocysteine + 5-Methoxy-2-methyl-3-(all-trans-polyprenyl)benzene-1,4-diol (R09737, EC 2.1.1.201). Catalysed by demethylmenaquinone methyltransferase / 2-methoxy-6-polyprenyl-1,4-benzoquinol methylase: ubiE.
- Coproporphyrin III <=> Fe-coproporphyrin III. Fe-coproporphyrin III + 2 H+ <=> Coproporphyrin III + Fe2+ (R11329, EC 4.99.1.9). Catalysed by protoporphyrin/coproporphyrin ferrochelatase: hemH.
- L-Leucine <=> 4-Methyl-2-oxopentanoate. L-Leucine + 2-Oxoglutarate <=> 4-Methyl-2-oxopentanoate + L-Glutamate (R01090, EC 2.6.1.42). Catalysed by branched-chain amino acid aminotransferase: ilvE.
- D-Mannose 6-phosphate <=> D-Mannose 1-phosphate (R01818, EC 5.4.2.8). Catalysed by phosphomannomutase / phosphoglucomutase: AFAEC_1150.
- Oxaloacetate <=> L-Aspartate. L-Aspartate + 2-Oxoglutarate <=> Oxaloacetate + L-Glutamate (R00355, EC 2.6.1.1). Catalysed by aspartate aminotransferase: aspB.
- Anthraniloyl-CoA <=> 2-Methylquinolin-4-ol. Anthraniloyl-CoA + 2 Malonyl-CoA <=> 2-Methylquinolin-4-ol + 3 CO2 + 3 CoA (R12049, EC 2.3.1.-). Catalysed by acyl carrier protein: acpP (AFAEC_0254), AFAEC_1308.
- Indoleglycerol phosphate <=> Indole. Indoleglycerol phosphate <=> Indole + D-Glyceraldehyde 3-phosphate (R02340, EC 4.2.1.20). Catalysed by tryptophan synthase alpha chain: trpA; tryptophan synthase beta chain: trpB1, trpB2.
- Acetate <=> Acetyl-CoA. ATP + Acetate + CoA <=> AMP + Diphosphate + Acetyl-CoA (R00235, EC 6.2.1.1). Catalysed by acetyl-CoA synthetase: AFAEC_0404.
- 2-Aminomuconate semialdehyde <=> 2-Aminomuconate. 2-Aminomuconate semialdehyde + NAD+ + H2O <=> 2-Aminomuconate + H+ + NADH (R03889, EC 1.2.1.32). Catalysed by aminomuconate-semialdehyde/2-hydroxymuconate-6-semialdehyde dehydrogenase: dmpC.
- Phosphoenolpyruvate <=> 3-Phosphonopyruvate (R00661, EC 5.4.2.9). Catalysed by phosphoenolpyruvate phosphomutase / 2-hydroxyethylphosphonate cytidylyltransferase: AFAEC_0069, AFAEC_0075.
- 2-Hydroxyethylphosphonate <=> Cytidine 5'-{[hydroxy(2-hydroxyethyl)phosphonoyl]phosphate}. 2-Hydroxyethylphosphonate + CTP <=> Cytidine 5'-{[hydroxy(2-hydroxyethyl)phosphonoyl]phosphate} + Diphosphate (R12498, EC 2.7.7.104). Catalysed by phosphoenolpyruvate phosphomutase / 2-hydroxyethylphosphonate cytidylyltransferase: AFAEC_0069, AFAEC_0075.
- L-Threonine <=> 2-Oxobutanoate. L-Threonine <=> 2-Oxobutanoate + Ammonia (R00996, EC 4.3.1.19). Catalysed by threonine dehydratase: ilvA (AFAEC_0270).
- S-Adenosyl-L-homocysteine <=> S-Ribosyl-L-homocysteine. S-Adenosyl-L-homocysteine + H2O <=> S-Ribosyl-L-homocysteine + Adenine (R00194, EC 3.2.2.9). Catalysed by adenosylhomocysteine/aminodeoxyfutalosine nucleosidase: pfs.
- S-Ribosyl-L-homocysteine <=> L-Homocysteine. S-Ribosyl-L-homocysteine <=> (S)-4,5-Dihydroxypentane-2,3-dione + L-Homocysteine (R01291, EC 4.4.1.21). Catalysed by S-ribosylhomocysteine lyase: luxS (AFAEC_2133).
- 7,8-Dihydroneopterin 3'-triphosphate <=> 6-Pyruvoyltetrahydropterin. 7,8-Dihydroneopterin 3'-triphosphate <=> 6-Pyruvoyltetrahydropterin + Triphosphate (R04286, EC 4.2.3.12). Catalysed by 6-pyruvoyltetrahydropterin/6-carboxytetrahydropterin synthase: queD, AFAEC_a0014.
- Ammonia <=> L-Glutamine. ATP + L-Glutamate + Ammonia <=> ADP + Orthophosphate + L-Glutamine (R00253, EC 6.3.1.2). Catalysed by glutamine synthetase: glnA (AFAEC_0311).
- (2R)-3-Sulfolactate <=> 3-Sulfopyruvate. (2R)-3-Sulfolactate + NAD+ <=> 3-Sulfopyruvate + NADH + H+ (R07136, EC 1.1.1.37). Catalysed by malate dehydrogenase: mdh.
- O-Phospho-L-homoserine <=> L-Threonine. O-Phospho-L-homoserine + H2O <=> L-Threonine + Orthophosphate (R01466, EC 4.2.3.1). Catalysed by threonine synthase: thrC (AFAEC_0265).
- 1-Dephospho-KDO2-lipid A <=> 1-PEtN-KDO2-lipid A. Phosphatidylethanolamine + 1-Dephospho-KDO2-lipid A <=> Diacylglycerol + 1-PEtN-KDO2-lipid A (R12202, EC 2.7.8.43). Catalysed by lipid A ethanolaminephosphotransferase: AFAEC_0480.
- L-Serine <=> Pyruvate. L-Serine <=> Pyruvate + Ammonia (R00220, EC 4.3.1.19). Catalysed by threonine dehydratase: ilvA.
- 8-Amino-7-(carboxyamino)nonanoate <=> Dethiobiotin. 8-Amino-7-(carboxyamino)nonanoate + ATP <=> Dethiobiotin + ADP + Orthophosphate (R12934, EC 6.3.3.3). Catalysed by dethiobiotin synthetase: bioD.
- 1D-myo-Inositol 3-phosphate <=> myo-Inositol. 1D-myo-Inositol 3-phosphate + H2O <=> myo-Inositol + Orthophosphate (R01187, EC 3.1.3.25). Catalysed by myo-inositol-1(or 4)-monophosphatase: AFAEC_0453, suhB (AFAEC_0518).
- Dihydrolipoylprotein <=> Lipoylprotein. Dihydrolipoylprotein + NAD+ <=> Lipoylprotein + NADH + H+ (R03815, EC 1.8.1.4). Catalysed by dihydrolipoyl dehydrogenase: lpdA.
- 1-Acyl-sn-glycerol 3-phosphate <=> Phosphatidate. Phosphatidate + CoA <=> 1-Acyl-sn-glycerol 3-phosphate + Acyl-CoA (R02241, EC 2.3.1.51). Catalysed by 1-acyl-sn-glycerol-3-phosphate acyltransferase: plsC (AFAEC_0200).
- (S)-1-Pyrroline-5-carboxylate <=> L-Proline. L-Proline + NAD+ <=> (S)-1-Pyrroline-5-carboxylate + NADH + H+ (R01248, EC 1.5.1.2). Catalysed by pyrroline-5-carboxylate reductase: proC.
- Prephenate <=> Phenylpyruvate. Prephenate <=> Phenylpyruvate + H2O + CO2 (R01373, EC 4.2.1.51). Catalysed by chorismate mutase / prephenate dehydratase: pheA.
- Phenylpyruvate <=> L-Phenylalanine. L-Phenylalanine + 2-Oxoglutarate <=> Phenylpyruvate + L-Glutamate (R00694, EC 2.6.1.1, 2.6.1.9). Catalysed by aspartate aminotransferase: aspB; histidinol-phosphate aminotransferase: hisC.
- Siroheme <=> 12,18-Didecarboxysiroheme. Siroheme <=> 12,18-Didecarboxysiroheme + 2 CO2 (R12000, EC 4.1.1.111). Catalysed by siroheme decarboxylase: AFAEC_1655.
- L-Arogenate <=> L-Phenylalanine. L-Arogenate <=> L-Phenylalanine + H2O + CO2 (R00691, EC 4.2.1.51). Catalysed by chorismate mutase / prephenate dehydratase: pheA.
- D-Glucose 1-phosphate <=> D-Glucose 6-phosphate (R08639, EC 5.4.2.2). Catalysed by phosphomannomutase / phosphoglucomutase: AFAEC_1150.
- Thiosulfate <=> Tetrathionate. 2 Thiosulfate + 2 Ferricytochrome c <=> Tetrathionate + 2 Ferrocytochrome c (R00029, EC 1.8.2.2). Catalysed by thiosulfate dehydrogenase: AFAEC_1357.
- Ubiquinone + NADH + H+ => Ubiquinol + NAD+. Ubiquinone + NADH + H+ + 4 H+ <=> Ubiquinol + NAD+ + 4 H+ (R11945, EC 7.1.1.2). Catalysed by NADH-quinone oxidoreductase subunit A: nuoA2 (AFAEC_0114), nuoA (AFAEC_1913); NADH-quinone oxidoreductase subunit B: nuoB2 (AFAEC_0113), nuoB (AFAEC_1914); NADH-quinone oxidoreductase subunit C: nuoC2 (AFAEC_0112); NADH-quinone oxidoreductase subunit D: nuoD2 (AFAEC_0111); NADH-quinone oxidoreductase subunit E: AFAEC_0110, nuoE (AFAEC_1916); NADH-quinone oxidoreductase subunit F: AFAEC_0109, nuoF (AFAEC_1917); NADH-quinone oxidoreductase subunit G: nuoG2 (AFAEC_0108), nuoG (AFAEC_1919); NADH-quinone oxidoreductase subunit H: nuoH2 (AFAEC_0107), nuoH (AFAEC_1920); NADH-quinone oxidoreductase subunit I: nuoI2 (AFAEC_0106), nuoI (AFAEC_1921); NADH-quinone oxidoreductase subunit J: nuoJ2 (AFAEC_0105), nuoJ (AFAEC_1922); NADH-quinone oxidoreductase subunit K: nuoK2 (AFAEC_0104), nuoK (AFAEC_1923); NADH-quinone oxidoreductase subunit L: nuoL2 (AFAEC_0103), nuoL (AFAEC_1924); NADH-quinone oxidoreductase subunit M: nuoM2 (AFAEC_0102), nuoM (AFAEC_1925); NADH-quinone oxidoreductase subunit N: nuoN2 (AFAEC_0101), nuoN (AFAEC_1926); NADH-quinone oxidoreductase subunit C/D: nuoCD (AFAEC_1915).
- D-Ribose 5-phosphate <=> 5-Phospho-alpha-D-ribose 1-diphosphate. ATP + D-Ribose 5-phosphate <=> AMP + 5-Phospho-alpha-D-ribose 1-diphosphate (R01049, EC 2.7.6.1). Catalysed by ribose-phosphate pyrophosphokinase: prs (AFAEC_0636).
- Thiosulfate <=> Sulfate. Thiosulfate + 5 H2O + 8 Ferricytochrome c <=> 2 Sulfate + 8 Ferrocytochrome c + 10 H+ (R10151). Catalysed by L-cysteine S-thiosulfotransferase: soxA (AFAEC_0763); L-cysteine S-thiosulfotransferase: soxX (AFAEC_0760); S-sulfosulfanyl-L-cysteine sulfohydrolase: soxB (AFAEC_0765); sulfane dehydrogenase subunit SoxC: soxC (AFAEC_0758); sulfur-oxidizing protein SoxY: soxY (AFAEC_0761); sulfur-oxidizing protein SoxZ: soxZ (AFAEC_0762); S-disulfanyl-L-cysteine oxidoreductase SoxD: soxD (AFAEC_0759).
- Hydrogen sulfide <=> Sulfur. Hydrogen sulfide + 2 Ferricytochrome c <=> Sulfur + 2 Ferrocytochrome c + 2 H+ (R09499, EC 1.8.2.3). Catalysed by sulfide dehydrogenase [flavocytochrome c] flavoprotein chain: AFAEC_0809.
- 2-Oxoadipate <=> Glutaryl-CoA. 2-Oxoadipate + CoA + NAD+ <=> Glutaryl-CoA + CO2 + NADH + H+ (R01933, EC 1.2.1.-). Catalysed by dihydrolipoyl dehydrogenase: lpdA.
- Malonyl-[acyl-carrier protein] + Hexadecanoyl-[acp] <=> 3-Oxostearoyl-[acp]. Hexadecanoyl-[acp] + Malonyl-[acyl-carrier protein] <=> 3-Oxostearoyl-[acp] + Acyl-carrier protein + CO2 (R07762, EC 2.3.1.179). Catalysed by 3-oxoacyl-[acyl-carrier-protein] synthase II: fabF.
- 3-Oxostearoyl-[acp] <=> (3R)-3-Hydroxyoctadecanoyl-[acyl-carrier protein]. 3-Oxostearoyl-[acp] + NADPH + H+ <=> (3R)-3-Hydroxyoctadecanoyl-[acyl-carrier protein] + NADP+ (R07763, EC 1.1.1.100). Catalysed by 3-oxoacyl-[acyl-carrier protein] reductase: AFAEC_0078, fabG.
- (3R)-3-Hydroxyoctadecanoyl-[acyl-carrier protein] <=> (2E)-Octadecenoyl-[acp]. (3R)-3-Hydroxyoctadecanoyl-[acyl-carrier protein] <=> (2E)-Octadecenoyl-[acp] + H2O (R07764, EC 2.3.1.-, 4.2.1.-). Catalysed by 3-hydroxyacyl-[acyl-carrier-protein] dehydratase: fabZ.
- (2E)-Octadecenoyl-[acp] <=> Octadecanoyl-[acyl-carrier protein]. (2E)-Octadecenoyl-[acp] + NADH + H+ <=> Octadecanoyl-[acyl-carrier protein] + NAD+ (R07765, EC 1.3.1.9). Catalysed by enoyl-[acyl-carrier protein] reductase I: fabI.
- CoA <=> Acyl-carrier protein. CoA + Apo-[acyl-carrier protein] <=> Adenosine 3',5'-bisphosphate + Acyl-carrier protein (R01625, EC 2.7.8.7). Catalysed by holo-[acyl-carrier protein] synthase: acpS (AFAEC_2052).
- Propanoyl-CoA <=> Propanoyl phosphate. Propanoyl-CoA + Orthophosphate <=> Propanoyl phosphate + CoA (R00921, EC 2.3.1.8). Catalysed by phosphate acetyltransferase: pta.
- Fumarate <=> L-Aspartate. L-Aspartate <=> Fumarate + Ammonia (R00490, EC 4.3.1.1). Catalysed by aspartate ammonia-lyase: aspA (AFAEC_1659).
- L-Glutamate <=> L-Glutamine. L-Glutamine + H2O <=> L-Glutamate + Ammonia (R00256, EC 3.5.1.2, 6.3.5.5). Catalysed by carbamoyl-phosphate synthase large subunit: carB; carbamoyl-phosphate synthase small subunit: carA; phosphoribosylformylglycinamidine synthase subunit PurQ / glutaminase: purQ.
- 2-Oxoglutaramate <=> 2-Oxoglutarate. 2-Oxoglutaramate + H2O <=> 2-Oxoglutarate + Ammonia (R00269, EC 3.5.1.3). Catalysed by omega-amidase: AFAEC_0543.
- L-Glutamate <=> D-Glutamate (R00260, EC 5.1.1.3). Catalysed by glutamate racemase: murI (AFAEC_1957).
- (4R)-4-Hydroxy-2-oxoglutarate <=> L-erythro-4-Hydroxyglutamate. L-erythro-4-Hydroxyglutamate + 2-Oxoglutarate <=> (4R)-4-Hydroxy-2-oxoglutarate + L-Glutamate (R05052, EC 2.6.1.1). Catalysed by aspartate aminotransferase: aspB.
- Glyoxylate <=> Glycolate. Glycolate + Acceptor <=> Glyoxylate + Reduced acceptor (R00476, EC 1.1.99.14). Catalysed by glycolate dehydrogenase FAD-linked subunit: AFAEC_0422; glycolate dehydrogenase iron-sulfur subunit: AFAEC_1247.
- Ammonia <=> Hydroxylamine. Ammonia + NAD+ + H2O <=> Hydroxylamine + NADH + H+ (R00143, EC 1.7.99.1). Catalysed by nitrite reductase (NO-forming) / hydroxylamine reductase: AFAEC_1629.
- Acetate <=> Acetyl adenylate. ATP + Acetate <=> Diphosphate + Acetyl adenylate (R00316, EC 6.2.1.1). Catalysed by acetyl-CoA synthetase: AFAEC_0404.
- Acetyl adenylate <=> Acetyl-CoA. Acetyl adenylate + CoA <=> AMP + Acetyl-CoA (R00236, EC 6.2.1.1). Catalysed by acetyl-CoA synthetase: AFAEC_0404.
- Acetaldehyde <=> Acetate. Acetaldehyde + NADP+ + H2O <=> Acetate + NADPH + H+ (R00711, EC 1.2.1.-). Catalysed by aldehyde dehydrogenase: aldB (AFAEC_1861).
- Pyruvate <=> (R)-Lactate. (R)-Lactate + Acceptor <=> Pyruvate + Reduced acceptor (R00297, EC 1.1.99.6). Catalysed by D-lactate dehydrogenase: AFAEC_2228.
- Pyruvate <=> L-Cysteine. L-Cysteine + H2O <=> Hydrogen sulfide + Pyruvate + Ammonia (R00782, EC 4.4.1.13). Catalysed by cysteine-S-conjugate beta-lyase: metC; cysteine-S-conjugate beta-lyase: AFAEC_1476.
- L-Cystine <=> Thiocysteine. L-Cystine + H2O <=> Pyruvate + Ammonia + Thiocysteine (R02408, EC 4.4.1.13). Catalysed by cysteine-S-conjugate beta-lyase: metC; cysteine-S-conjugate beta-lyase: AFAEC_1476.
- L-Cysteate <=> 3-Sulfopyruvate. L-Cysteate + 2-Oxoglutarate <=> 3-Sulfopyruvate + L-Glutamate (R02433, EC 2.6.1.1). Catalysed by aspartate aminotransferase: aspB.
- D-Alanine <=> D-Alanyl-D-alanine. ATP + 2 D-Alanine <=> ADP + Orthophosphate + D-Alanyl-D-alanine (R01150, EC 6.3.2.4). Catalysed by D-alanine-D-alanine ligase: ddlA (AFAEC_1513).
- D-Alanine <=> O-D-Alanyl-poly(ribitol phosphate). ATP + D-Alanine + Poly(ribitol phosphate) <=> AMP + Diphosphate + O-D-Alanyl-poly(ribitol phosphate) (R02718, EC 6.1.1.13). Catalysed by D-alanine--poly(phosphoribitol) ligase subunit 1: dltA (AFAEC_1094).
- 3-Sulfinylpyruvate <=> 3-Sulfino-L-alanine. 3-Sulfino-L-alanine + 2-Oxoglutarate <=> 3-Sulfinylpyruvate + L-Glutamate (R02619, EC 2.6.1.1). Catalysed by aspartate aminotransferase: aspB.
- L-Cysteine + [Enzyme]-cysteine <=> [Enzyme]-S-sulfanylcysteine. [Enzyme]-cysteine + L-Cysteine <=> [Enzyme]-S-sulfanylcysteine + L-Alanine (R07460, EC 2.8.1.7). Catalysed by cysteine desulfurase: AFAEC_0807.
- Mercaptopyruvate <=> L-Cysteine. L-Cysteine + 2-Oxoglutarate <=> Mercaptopyruvate + Glutamate (R00896, EC 2.6.1.1). Catalysed by aspartate aminotransferase: aspB.
- Phosphoenolpyruvate <=> Pyruvate. Nucleoside triphosphate + Pyruvate <=> NDP + Phosphoenolpyruvate (R02320, EC 2.7.1.40). Catalysed by pyruvate kinase: pykF.
- Oxaloacetate <=> L-Aspartate. L-Aspartate + H2O + Oxygen <=> Oxaloacetate + Ammonia + Hydrogen peroxide (R00357, EC 1.4.3.16). Catalysed by L-aspartate oxidase: nadB.
- Oxaloacetate <=> Pyruvate. Oxaloacetate + 2 Sodium cation <=> Pyruvate + CO2 + 2 Sodium cation (R12212, EC 7.2.4.2). Catalysed by oxaloacetate decarboxylase (Na+ extruding) subunit gamma: AFAEC_2083.
- 2-Oxoglutarate <=> Succinyl-CoA. 2-Oxoglutarate + CoA + NAD+ <=> Succinyl-CoA + CO2 + NADH + H+ (R08549, EC 1.2.1.105). Catalysed by dihydrolipoyl dehydrogenase: lpdA.
- D-Glutamate <=> D-Glutamine. D-Glutamine + H2O <=> D-Glutamate + Ammonia (R01579, EC 3.5.1.2). Catalysed by phosphoribosylformylglycinamidine synthase subunit PurQ / glutaminase: purQ.
- 2-Hydroxy-2,4-pentadienoate <=> 2-Hydroxy-6-oxoocta-2,4,7-trienoate. 2-Hydroxy-6-oxoocta-2,4,7-trienoate + H2O <=> 2-Hydroxy-2,4-pentadienoate + Acrylic acid (R05362, EC 3.7.1.9). Catalysed by 2-hydroxymuconate-semialdehyde hydrolase: bphD.
- 2-Hydroxy-6-oxoocta-2,4,7-trienoate <=> 3-Vinylcatechol. 3-Vinylcatechol + Oxygen <=> 2-Hydroxy-6-oxoocta-2,4,7-trienoate (R05404, EC 1.13.11.2). Catalysed by catechol 2,3-dioxygenase: dmpB.
- (9Z,12Z,15Z)-Octadecatrienoic acid <=> Phosphatidylcholine. Phosphatidylcholine + H2O <=> 1-Acyl-sn-glycero-3-phosphocholine + (9Z,12Z,15Z)-Octadecatrienoic acid (R07859, EC 3.1.1.4). Catalysed by phospholipase A1/A2: pldA (AFAEC_0995).
- (9Z,12Z,15Z)-Octadecatrienoic acid <=> Phosphatidylcholine. Phosphatidylcholine + H2O <=> 2-Acyl-sn-glycero-3-phosphocholine + (9Z,12Z,15Z)-Octadecatrienoic acid (R07860, EC 3.1.1.32). Catalysed by phospholipase A1/A2: pldA.
- GTP <=> Guanosine 3'-diphosphate 5'-triphosphate. ATP + GTP <=> AMP + Guanosine 3'-diphosphate 5'-triphosphate (R00429, EC 2.7.6.5). Catalysed by GTP diphosphokinase / guanosine-3',5'-bis(diphosphate) 3'-diphosphatase: spoT (AFAEC_1565).
- Guanosine 3'-diphosphate 5'-triphosphate <=> Guanosine 3',5'-bis(diphosphate). Guanosine 3'-diphosphate 5'-triphosphate + H2O <=> Guanosine 3',5'-bis(diphosphate) + Orthophosphate (R03409, EC 3.6.1.11, 3.6.1.40). Catalysed by exopolyphosphatase / guanosine-5'-triphosphate,3'-diphosphate pyrophosphatase: gppA (AFAEC_0455), AFAEC_1280.
- Guanosine 3',5'-bis(diphosphate) <=> GDP. Guanosine 3',5'-bis(diphosphate) + H2O <=> GDP + Diphosphate (R00336, EC 3.1.7.2). Catalysed by GTP diphosphokinase / guanosine-3',5'-bis(diphosphate) 3'-diphosphatase: spoT.
- GDP <=> GTP. GTP + Pyruvate <=> GDP + Phosphoenolpyruvate (R00430, EC 2.7.1.40). Catalysed by pyruvate kinase: pykF.
- 3',5'-Cyclic GMP <=> GMP. 3',5'-Cyclic GMP + H2O <=> GMP (R01234, EC 3.1.4.17). Catalysed by 3',5'-cyclic-nucleotide phosphodiesterase: AFAEC_1867.
- Guanine <=> GMP. GMP + Diphosphate <=> Guanine + 5-Phospho-alpha-D-ribose 1-diphosphate (R01229, EC 2.4.2.22). Catalysed by xanthine phosphoribosyltransferase: AFAEC_0988.
- Xanthine <=> Xanthosine 5'-phosphate. Xanthosine 5'-phosphate + Diphosphate <=> Xanthine + 5-Phospho-alpha-D-ribose 1-diphosphate (R02142, EC 2.4.2.22). Catalysed by xanthine phosphoribosyltransferase: AFAEC_0988.
- Xanthosine 5'-phosphate <=> Xanthosine. Xanthosine 5'-phosphate + H2O <=> Xanthosine + Orthophosphate (R02719, EC 3.1.3.5). Catalysed by 5'/3'-nucleotidase: umpG.
- Xanthosine <=> Xanthine. Xanthosine + Orthophosphate <=> Xanthine + alpha-D-Ribose 1-phosphate (R02297, EC 2.4.2.1). Catalysed by purine/pyrimidine-nucleoside phosphorylase: AFAEC_0946, AFAEC_1520.
- dGTP <=> dGMP. dGTP + H2O <=> dGMP + Diphosphate (R01855, EC 3.6.1.-). Catalysed by XTP/dITP diphosphohydrolase: AFAEC_1641.
- dGTP <=> Deoxyguanosine. dGTP + H2O <=> Deoxyguanosine + Triphosphate (R01856, EC 3.1.5.1). Catalysed by dGTPase: dgt (AFAEC_0857), AFAEC_a0056.
- Deoxyguanosine <=> dGMP. dGMP + H2O <=> Deoxyguanosine + Orthophosphate (R01968, EC 3.1.3.5). Catalysed by 5'/3'-nucleotidase: umpG.
- GTP <=> dGTP. GTP + Formate <=> dGTP + CO2 + H2O (R11633, EC 1.1.98.6). Catalysed by ribonucleoside-triphosphate reductase (formate): nrdD2 (AFAEC_1231).
- Tetrahydrofolate <=> 10-Formyltetrahydrofolate. 10-Formyltetrahydrofolate + H2O <=> Formate + Tetrahydrofolate (R00944, EC 3.5.1.10). Catalysed by formyltetrahydrofolate deformylase: purU (AFAEC_1030).
- Folinic acid <=> 5,10-Methenyltetrahydrofolate. ATP + Folinic acid + H+ <=> ADP + Orthophosphate + 5,10-Methenyltetrahydrofolate (R02301, EC 6.3.3.2). Catalysed by 5-formyltetrahydrofolate cyclo-ligase: fau (AFAEC_1416).
- Tetrahydrofolate <=> 10-Formyltetrahydrofolate. L-Methionyl-tRNA + 10-Formyltetrahydrofolate <=> Tetrahydrofolate + N-Formylmethionyl-tRNA (R03940, EC 2.1.2.9). Catalysed by methionyl-tRNA formyltransferase: fmt (AFAEC_1680).
- Tetrahydrofolate <=> 5,10-Methenyltetrahydrofolate. 5'-Phosphoribosylglycinamide + 5,10-Methenyltetrahydrofolate + H2O <=> 5'-Phosphoribosyl-N-formylglycinamide + Tetrahydrofolate (R04326, EC 2.1.2.2). Catalysed by phosphoribosylglycinamide formyltransferase 1: purN.
- L-Methionine <=> Methanethiol. O-Acetyl-L-homoserine + Methanethiol <=> L-Methionine + Acetate (R00651, EC 2.5.1.49). Catalysed by O-acetylhomoserine (thiol)-lyase: metY (AFAEC_0027).
- Adenylyl sulfate <=> P1,P4-Bis(5'-adenosyl)tetraphosphate. Adenylyl sulfate + ATP <=> Sulfate + P1,P4-Bis(5'-adenosyl)tetraphosphate (R01618, EC 2.7.7.53). Catalysed by ATP adenylyltransferase: AFAEC_1510.
- Adenosine <=> Adenine. Adenosine + Orthophosphate <=> Adenine + alpha-D-Ribose 1-phosphate (R01561, EC 2.4.2.1). Catalysed by purine-nucleoside/S-methyl-5'-thioadenosine phosphorylase / adenosine deaminase: AFAEC_1029; purine/pyrimidine-nucleoside phosphorylase: AFAEC_0946, AFAEC_1520.
- AMP <=> Adenine. AMP + Diphosphate <=> Adenine + 5-Phospho-alpha-D-ribose 1-diphosphate (R00190, EC 2.4.2.7). Catalysed by adenine phosphoribosyltransferase: apt (AFAEC_1549).
- P1,P4-Bis(5'-adenosyl)tetraphosphate <=> ADP. ADP + ATP <=> Orthophosphate + P1,P4-Bis(5'-adenosyl)tetraphosphate (R00126, EC 2.7.7.53). Catalysed by ATP adenylyltransferase: AFAEC_1510.
- 3',5'-Cyclic AMP <=> AMP. 3',5'-Cyclic AMP + H2O <=> AMP (R00191, EC 3.1.4.17). Catalysed by 3',5'-cyclic-nucleotide phosphodiesterase: AFAEC_1867.
- dATP <=> dADP. dATP + Pyruvate <=> dADP + Phosphoenolpyruvate (R01138, EC 2.7.1.40). Catalysed by pyruvate kinase: pykF.
- dADP <=> dAMP. ATP + dAMP <=> ADP + dADP (R01547, EC 2.7.4.3). Catalysed by adenylate kinase: adk, adkII.
- dAMP <=> Deoxyadenosine. dAMP + H2O <=> Deoxyadenosine + Orthophosphate (R02088, EC 3.1.3.5). Catalysed by 5'/3'-nucleotidase: umpG.
- ATP <=> dATP. ATP + Formate <=> dATP + CO2 + H2O (R11634, EC 1.1.98.6). Catalysed by ribonucleoside-triphosphate reductase (formate): nrdD2.
- Methanesulfonic acid <=> Sulfite. Methanesulfonic acid + Reduced FMN + Oxygen <=> FMN + Sulfite + H2O + Formaldehyde (R10206, EC 1.14.14.34, 1.14.14.5). Catalysed by alkanesulfonate monooxygenase: AFAEC_2272, AFAEC_2277.
- 1-(5'-Phosphoribosyl)-5-amino-4-imidazolecarboxamide <=> 5-Amino-4-imidazolecarboxyamide. 1-(5'-Phosphoribosyl)-5-amino-4-imidazolecarboxamide + Diphosphate <=> 5-Amino-4-imidazolecarboxyamide + 5-Phospho-alpha-D-ribose 1-diphosphate (R04378, EC 2.4.2.7). Catalysed by adenine phosphoribosyltransferase: apt.
- Dimethylallyl diphosphate <=> tRNA containing 6-isopentenyladenosine. Dimethylallyl diphosphate + tRNA adenine <=> Diphosphate + tRNA containing 6-isopentenyladenosine (R01122, EC 2.5.1.75). Catalysed by tRNA dimethylallyltransferase: miaA (AFAEC_2160).
- D-Fructose 1-phosphate <=> Glycerone phosphate. D-Fructose 1-phosphate <=> Glycerone phosphate + D-Glyceraldehyde (R02568, EC 4.1.2.13). Catalysed by fructose-bisphosphate aldolase, class II: fbaA.
- CTP <=> CMP. CTP + H2O <=> CMP + Diphosphate (R00515, EC 3.6.1.-). Catalysed by nucleoside triphosphate pyrophosphatase: maf (AFAEC_0216).
- CMP <=> Cytidine. CMP + H2O <=> Cytidine + Orthophosphate (R00511, EC 3.1.3.5). Catalysed by 5'/3'-nucleotidase: umpG.
- Cytidine <=> Cytosine. Cytidine + Orthophosphate <=> Cytosine + alpha-D-Ribose 1-phosphate (R02296, EC 2.4.2.2). Catalysed by purine/pyrimidine-nucleoside phosphorylase: AFAEC_0946, AFAEC_1520.
- dUDP <=> dUMP. ATP + dUMP <=> ADP + dUDP (R02098, EC 2.7.4.9). Catalysed by dTMP kinase: tmk.
- dUMP <=> dCMP. dCMP + H2O <=> dUMP + Ammonia (R01663, EC 3.5.4.12). Catalysed by dCMP deaminase: AFAEC_2221.
- dUTP <=> UTP. UTP + Formate <=> dUTP + CO2 + H2O (R11635, EC 1.1.98.6). Catalysed by ribonucleoside-triphosphate reductase (formate): nrdD2.
- CTP <=> dCTP. CTP + Formate <=> dCTP + CO2 + H2O (R11636, EC 1.1.98.6). Catalysed by ribonucleoside-triphosphate reductase (formate): nrdD2.
- L-Serine <=> 5,10-Methylenetetrahydromethanopterin. L-Serine + 5,6,7,8-Tetrahydromethanopterin <=> 5,10-Methylenetetrahydromethanopterin + Glycine + H2O (R09099, EC 2.1.2.1). Catalysed by glycine hydroxymethyltransferase: glyA2, glyA1.
- Chitobiose <=> N-Acetyl-D-glucosamine. Chitobiose + H2O <=> 2 N-Acetyl-D-glucosamine (R00022, EC 3.2.1.52). Catalysed by beta-N-acetylhexosaminidase: AFAEC_1379.
- Uroporphyrinogen I <=> Coproporphyrinogen I. Uroporphyrinogen I <=> Coproporphyrinogen I + 4 CO2 (R04972, EC 4.1.1.37). Catalysed by uroporphyrinogen decarboxylase: hemE.
- Hydroxyproline <=> L-1-Pyrroline-3-hydroxy-5-carboxylate. Hydroxyproline + NAD+ <=> L-1-Pyrroline-3-hydroxy-5-carboxylate + NADH + H+ (R03291, EC 1.5.1.2). Catalysed by pyrroline-5-carboxylate reductase: proC.
- Hydroxyproline <=> L-1-Pyrroline-3-hydroxy-5-carboxylate. Hydroxyproline + NADP+ <=> L-1-Pyrroline-3-hydroxy-5-carboxylate + NADPH + H+ (R03293, EC 1.5.1.2). Catalysed by pyrroline-5-carboxylate reductase: proC.
- alpha-D-Ribose 1-phosphate <=> D-Ribose 5-phosphate (R01057, EC 5.4.2.2). Catalysed by phosphomannomutase / phosphoglucomutase: AFAEC_1150.
- UMP <=> UTP. UTP + H2O <=> UMP + Diphosphate (R00662, EC 3.6.1.-). Catalysed by nucleoside triphosphate pyrophosphatase: maf.
- UMP <=> Uridine. UMP + H2O <=> Uridine + Orthophosphate (R00963, EC 3.1.3.5). Catalysed by 5'/3'-nucleotidase: umpG.
- Thiamin diphosphate <=> Thiamin triphosphate. Thiamin diphosphate + ADP <=> Thiamin triphosphate + AMP (R11319, EC 2.7.4.3). Catalysed by adenylate kinase: adk, adkII.
- Inositol 1-phosphate <=> myo-Inositol. Inositol 1-phosphate + H2O <=> myo-Inositol + Orthophosphate (R01185, EC 3.1.3.25). Catalysed by myo-inositol-1(or 4)-monophosphatase: AFAEC_0453, suhB.
- 2-Polyprenyl-6-methoxy-1,4-benzoquinone <=> 2-Polyprenyl-3-methyl-6-methoxy-1,4-benzoquinone. 2-Polyprenyl-6-methoxy-1,4-benzoquinone + S-Adenosyl-L-methionine <=> 2-Polyprenyl-3-methyl-6-methoxy-1,4-benzoquinone + S-Adenosyl-L-homocysteine (R08774). Catalysed by demethylmenaquinone methyltransferase / 2-methoxy-6-polyprenyl-1,4-benzoquinol methylase: ubiE.
- meso-2,6-Diaminoheptanedioate <=> UDP-N-acetylmuramoyl-L-alanyl-gamma-D-glutamyl-meso-2,6-diaminopimelate. ATP + UDP-N-acetylmuramoyl-L-alanyl-D-glutamate + meso-2,6-Diaminoheptanedioate <=> ADP + Orthophosphate + UDP-N-acetylmuramoyl-L-alanyl-gamma-D-glutamyl-meso-2,6-diaminopimelate (R02788, EC 6.3.2.13). Catalysed by UDP-N-acetylmuramoyl-L-alanyl-D-glutamate--2,6-diaminopimelate ligase: murE (AFAEC_0674).
- UDP-N-acetylmuramoyl-L-alanyl-gamma-D-glutamyl-meso-2,6-diaminopimelate <=> UDP-N-acetylmuramoyl-L-alanyl-D-glutamyl-6-carboxy-L-lysyl-D-alanyl-D-alanine. ATP + UDP-N-acetylmuramoyl-L-alanyl-gamma-D-glutamyl-meso-2,6-diaminopimelate + D-Alanyl-D-alanine <=> ADP + Orthophosphate + UDP-N-acetylmuramoyl-L-alanyl-D-glutamyl-6-carboxy-L-lysyl-D-alanyl-D-alanine (R04617, EC 6.3.2.10). Catalysed by UDP-N-acetylmuramoyl-tripeptide--D-alanyl-D-alanine ligase: murF (AFAEC_1511).

This pathway is Metabolic pathways - Aliarcobacter faecis.
KEGG pathway afc01100
